1965562.0 (lanl/friendlyNets): Glycerophospholipid metabolism
Organism: Lachnoclostridium sp. An14
5 reactions and 2 genes.
The model file names no subsystems; reactions are grouped by the subsystem or pathway that their identifiers have in BiGG, VMH, KEGG or MetaCyc, so a group may be only a fragment of its pathway.

1. sn-Glycero-3-phosphocholine glycerophosphohydrolase (rxn00758_c0), EC 3.1.4.2, 3.1.4.46
   Glycerophosphocholine + H2O → Choline + H+ + Glycerol-3-phosphate  (cytosol)
   Genes: WP_087223103.1

2. sn-Glycerol-3-phosphate:NADP+ 2-oxidoreductase (rxn00612_c0), EC 1.1.1.94
   NADP + Glycerol-3-phosphate ⇌ Glycerone-phosphate + NADPH + H+  (cytosol)
   Genes: WP_087218147.1

3. sn-Glycerol-3-phosphate:NAD+ 2-oxidoreductase (rxn00611_c0), EC 1.1.1.8, 1.1.1.94
   NAD + Glycerol-3-phosphate ⇌ NADH + H+ + Glycerone-phosphate  (cytosol)
   Genes: WP_087218147.1

4. CTP:sn-glycerol-3-phosphate cytidylyltransferase (rxn00621_c0), EC 2.7.7.39
   CTP + Glycerol-3-phosphate → PPi + CDPglycerol  (cytosol)

5. sn-Glycero-3-phosphoethanolamine glycerophosphohydrolase (rxn01073_c0), EC 3.1.4.2, 3.1.4.46
   H2O + Glycerophosphoethanolamine → Aminoethanol + H+ + Glycerol-3-phosphate  (cytosol)
   Genes: WP_087223103.1